A KEGG organism pathway
Organism: Sphingopyxis sp. QXT-31 (Prokaryotes > Bacteria > Alphaproteobacteria > Sphingopyxis)
The steps and any description are KEGG's general ones. This genome's genes are matched to them by orthology.

## Reaction sequence 1 (genes listed for only part of it)
(1) Acetyl-CoA <=> Acetoacetyl-CoA. 2 Acetyl-CoA <=> CoA + Acetoacetyl-CoA (R00238, EC 2.3.1.9). Catalysed by acetyl-CoA C-acetyltransferase: BWQ93_03765, BWQ93_07195, BWQ93_08500, BWQ93_08505, BWQ93_10835, BWQ93_10920, BWQ93_19065.
(2) Acetoacetyl-CoA + Acetyl-CoA => (S)-3-Hydroxy-3-methylglutaryl-CoA. Reaction R01978. No gene is listed for this step.
(3) (S)-3-Hydroxy-3-methylglutaryl-CoA => Acetoacetate + Acetyl-CoA. (S)-3-Hydroxy-3-methylglutaryl-CoA <=> Acetyl-CoA + Acetoacetate (R01360, EC 4.1.3.4). Catalysed by hydroxymethylglutaryl-CoA lyase: BWQ93_06680.
(4) Acetoacetate <=> (R)-3-Hydroxybutanoate. (R)-3-Hydroxybutanoate + NAD+ <=> Acetoacetate + NADH + H+ (R01361, EC 1.1.1.30). Catalysed by 3-hydroxybutyrate dehydrogenase: BWQ93_04290.
(5) From the product of step 3: Acetoacetate => Acetone. Reaction R01366. No gene is listed for this step.

## Further reactions
Succinate semialdehyde => Succinate. Succinate semialdehyde + NAD+ + H2O <=> Succinate + NADH + H+ (R00713, EC 1.2.1.16). Catalysed by succinate-semialdehyde dehydrogenase / glutarate-semialdehyde dehydrogenase: BWQ93_12395.
Succinate semialdehyde => Succinate. Succinate semialdehyde + NADP+ + H2O <=> Succinate + NADPH + H+ (R00714, EC 1.2.1.16, 1.2.1.79). Catalysed by succinate-semialdehyde dehydrogenase / glutarate-semialdehyde dehydrogenase: BWQ93_12395.
Acetoacetate <=> Acetoacetyl-CoA. Succinyl-CoA + Acetoacetate <=> Succinate + Acetoacetyl-CoA (R00410, EC 2.8.3.5). Catalysed by 3-oxoacid CoA-transferase subunit A: BWQ93_12445; 3-oxoacid CoA-transferase subunit B: BWQ93_12455.
Succinate <=> Fumarate. Quinone + Succinate <=> Hydroquinone + Fumarate (R02164, EC 1.3.5.1). Catalysed by succinate dehydrogenase flavoprotein subunit: BWQ93_12520; succinate dehydrogenase iron-sulfur subunit: BWQ93_11305; succinate dehydrogenase cytochrome b subunit: BWQ93_12530; succinate dehydrogenase membrane anchor subunit: BWQ93_12525.
Pyruvate => (S)-2-Acetolactate. (S)-2-Acetolactate + CO2 <=> 2 Pyruvate (R00226, EC 2.2.1.6). Catalysed by acetolactate synthase I/II/III large subunit: BWQ93_01505, BWQ93_09390, BWQ93_20000; acetolactate synthase I/III small subunit: BWQ93_01495.
Pyruvate => Acetyl-CoA. 2 Reduced ferredoxin + Acetyl-CoA + CO2 + 2 H+ <=> 2 Oxidized ferredoxin + Pyruvate + CoA (R01196, EC 1.2.7.11). Catalysed by 2-oxoglutarate/2-oxoacid ferredoxin oxidoreductase subunit alpha: BWQ93_06555; 2-oxoglutarate/2-oxoacid ferredoxin oxidoreductase subunit beta: BWQ93_06550.
Crotonoyl-CoA <=> (S)-3-Hydroxybutanoyl-CoA. (S)-3-Hydroxybutanoyl-CoA <=> Crotonoyl-CoA + H2O (R03026, EC 4.2.1.17). Catalysed by enoyl-CoA hydratase: BWQ93_14740.
(S)-3-Hydroxybutanoyl-CoA <=> Acetoacetyl-CoA. (S)-3-Hydroxybutanoyl-CoA + NAD+ <=> Acetoacetyl-CoA + NADH + H+ (R01975, EC 1.1.1.35). Catalysed by 3-hydroxyacyl-CoA dehydrogenase: BWQ93_14725.
(S)-3-Hydroxybutanoyl-CoA <=> Acetoacetyl-CoA. (S)-3-Hydroxybutanoyl-CoA + NADP+ <=> Acetoacetyl-CoA + NADPH + H+ (R01976, EC 1.1.1.157). Catalysed by 3-hydroxybutyryl-CoA dehydrogenase: BWQ93_14615.
(R)-3-Hydroxybutanoyl-CoA <=> Acetoacetyl-CoA. (R)-3-Hydroxybutanoyl-CoA + NADP+ <=> Acetoacetyl-CoA + NADPH + H+ (R01977, EC 1.1.1.36). Catalysed by acetoacetyl-CoA reductase: BWQ93_17925.
(R)-3-Hydroxybutanoyl-CoA <=> Poly-beta-hydroxybutyrate. n (R)-3-Hydroxybutanoyl-CoA <=> Poly-beta-hydroxybutyrate + n CoA (R04254, EC 2.3.1.304). Catalysed by poly[(R)-3-hydroxyalkanoate] polymerase subunit PhaC: BWQ93_19815.
Poly-beta-hydroxybutyrate <=> (R)-3-((R)-3-Hydroxybutanoyloxy)butanoate. Poly-beta-hydroxybutyrate + H2O <=> Poly[(R)-3-hydroxybutanoate]x + (R)-3-((R)-3-Hydroxybutanoyloxy)butanoate (R05118, EC 3.1.1.75). Catalysed by poly(3-hydroxybutyrate) depolymerase: BWQ93_11515.
Vinylacetyl-CoA <=> Crotonoyl-CoA (R03031, EC 5.3.3.3). Catalysed by 4-hydroxybutyryl-CoA dehydratase / vinylacetyl-CoA-Delta-isomerase: BWQ93_08330.
4-Hydroxybutyryl-CoA <=> Crotonoyl-CoA. 4-Hydroxybutyryl-CoA <=> Crotonoyl-CoA + H2O (R10782, EC 4.2.1.120). Catalysed by 4-hydroxybutyryl-CoA dehydratase / vinylacetyl-CoA-Delta-isomerase: BWQ93_08330.

The pathway described above: Butanoate metabolism - Sphingopyxis sp. QXT-31
KEGG pathway sphq00650
Class: Metabolism > Carbohydrate metabolism
